Pyruvate metabolism in an organism or community that the file does not name
Subsystem of panmodel (Chrats-Melkonian/mi_cheese), a genome-scale metabolic model of an organism or community that the file does not name. It holds 8 reactions and 11 genes.
The model file names no subsystems; reactions are grouped by the subsystem or pathway that their identifiers have in BiGG, VMH, KEGG or MetaCyc, so a group may be only a fragment of its pathway.

1. Acetate kinase, EC 2.7.2.1, 2.7.2.15
   Acetate + ATP C10H12N5O13P3 <=> Acetyl phosphate + ADP C10H12N5O10P2  (cytosol)
   Genes: OG1567 or OG394

2. Phosphotransacetylase, EC 2.3.1.8
   Acetyl-CoA + Phosphate <=> Acetyl phosphate + Coenzyme A  (cytosol)
   Genes: OG1322

3. Alcohol dehydrogenase (ethanol), EC 1.1.1.1, 1.1.1.71
   Ethanol + Nicotinamide adenine dinucleotide <=> Acetaldehyde + H+ + Nicotinamide adenine dinucleotide - reduced  (cytosol)
   Genes: OG1039 or OG1492 or OG1732

4. Acetaldehyde dehydrogenase (acetylating), EC 1.2.1.10
   Acetaldehyde + Coenzyme A + Nicotinamide adenine dinucleotide <=> Acetyl-CoA + H+ + Nicotinamide adenine dinucleotide - reduced  (cytosol)
   Genes: OG1492

5. Pyruvate formate lyase, EC 2.3.1.54
   Coenzyme A + Pyruvate <=> Acetyl-CoA + Formate  (cytosol)
   Genes: OG1390 and OG1410

6. Pyruvate synthase
   Coenzyme A + 2 Flavodoxin semi oxidized + Pyruvate <=> Acetyl-CoA + CO2 + 2 Flavodoxin reduced + H+  (cytosol)
   Genes: OG898

7. D-lactate dehydrogenase, EC 1.1.1.28
   D-Lactate + Nicotinamide adenine dinucleotide <=> H+ + Nicotinamide adenine dinucleotide - reduced + Pyruvate  (cytosol)
   Genes: OG1904

8. Pyruvate oxidase
   H+ + O2 + Phosphate + Pyruvate => Acetyl phosphate + CO2 + Hydrogen peroxide  (cytosol)
   Genes: OG4569